Reactions with no subsystem in Komagataella phaffii GS115 (part 117 of 117)
Subsystem of modelPP_COL (edkerk/pcSecYeastSpecies), a genome-scale metabolic model of Komagataella phaffii GS115. It holds 18080 reactions and 849 genes.

reaction | equation | compartment | EC | gene rule | PMID
PAS_chr1_COL_Post_translation_PSTA_sec_SEC61SEC63C_complex | PAS_chr1_COL_translocate_2 -> PAS_chr1_COL_translocate_3 | cytoplasm | - | - | -
r_PAS_chr1_COL_peptide_translation | 822 H2O + 411 ATP + 411 GTP + 2 L-Tyrosyl-tRNA(Tyr) + 16 L-Alanyl-tRNA(Ala) + 3 L-Arginyl-tRNA(Arg) + 13 L-Asparaginyl-tRNA(Asn) + 12 L-Glutaminyl-tRNA(Gln) + 40 Glycyl-tRNA(Gly) + 6 L-Histidyl-tRNA(His) + 6 L-Isoleucyl-tRNA(Ile) + 7 L-Leucyl-tRNA(Leu) + 7 L-Lysine-tRNA (Lys) + 2 L-Methionyl-tRNA (Met) + 7 L-Phenylalanyl-tRNA(Phe) + 30 L-Prolyl-tRNA(Pro) + 15 L-Seryl-tRNA(Ser) + 10 L-Threonyl-tRNA(Thr) + 7 L-Valyl-tRNA(Val) + 5 L-Aspartyl-tRNA(Asp) + 17 L-Glutamyl-tRNA(Glu) -> 822 H+ + 822 Phosphate + 411 ADP + 411 GDP + 2 tRNA(Tyr) + 16 tRNA(Ala) + 3 tRNA(Arg) + 13 tRNA(Asn) + 12 tRNA(Gln) + 40 tRNA(Gly) + 6 tRNA(His) + 6 tRNA(Ile) + 7 tRNA(Leu) + 7 tRNA(Lys) + 2 tRNA(Met) + 7 tRNA(Phe) + 30 tRNA(Pro) + 15 tRNA(Ser) + 10 tRNA(Thr) + 7 tRNA(Val) + 5 tRNA(Asp) + 17 tRNA (Glu) + PAS_chr1_COL_peptide | cytoplasm | - | - | -